De Novo Triacylglycerol Biosynthesis TG(22:1(13Z)/22:1(13Z)/22:6(4Z,7Z,10Z,13Z,16Z,19Z)) (SMP0077036, PW078052)

Organism: Bos taurus
Category: Metabolic
Propagated by homology from PW024469

Reactions and transport:
1. NADH + Dihydroxyacetone phosphate + Hydrogen Ion => NAD + Glycerol 3-phosphate; catalysed by Glycerol-3-phosphate dehydrogenase [NAD(+)], cytoplasmic (GPD1)
2. Glycerol 3-phosphate + Erucoyl-CoA => Coenzyme A + LPA(22:1(13Z)/0:0); catalysed by Dihydroxyacetone phosphate acyltransferase (GNPAT)
3. Transport: LPA(22:1(13Z)/0:0) [Mitochondrial Outer Membrane] => LPA(22:1(13Z)/0:0) [Endoplasmic Reticulum Membrane]
4. LPA(22:1(13Z)/0:0) + Erucoyl-CoA => Coenzyme A + PA(22:1(13Z)/22:1(13Z)); catalysed by 1-acyl-sn-glycerol-3-phosphate acyltransferase alpha (AGPAT1)
5. Water + PA(22:1(13Z)/22:1(13Z)) => DG(22:1(13Z)/22:1(13Z)/0:0) + Phosphate; catalysed by Lipin 1 (LPIN1)
6. Docosahexaenoyl-CoA + DG(22:1(13Z)/22:1(13Z)/0:0) => Coenzyme A + TG(22:1(13Z)/22:1(13Z)/22:6(4Z,7Z,10Z,13Z,16Z,19Z)); catalysed by Diacylglycerol O-acyltransferase 1 (DGAT1)

Linked pathways:
Glycolysis via Dihydroxyacetone phosphate

Proteins:
Glycerol-3-phosphate dehydrogenase [NAD(+)], cytoplasmic (GPD1, Q5EA88); Dihydroxyacetone phosphate acyltransferase (GNPAT, A4IF87); Lipin 1 (LPIN1, E1BPE8); Diacylglycerol O-acyltransferase 1 (DGAT1, Q8MK44); 1-acyl-sn-glycerol-3-phosphate acyltransferase alpha (AGPAT1, Q95JH2)

Metabolites:
Coenzyme A; DG(22:1(13Z)/22:1(13Z)/0:0); Dihydroxyacetone phosphate; Docosahexaenoyl-CoA; Erucoyl-CoA; Glycerol 3-phosphate; Hydrogen Ion; LPA(22:1(13Z)/0:0); NAD; NADH; PA(22:1(13Z)/22:1(13Z)); Phosphate; TG(22:1(13Z)/22:1(13Z)/22:6(4Z,7Z,10Z,13Z,16Z,19Z)); Water

Description:
A triglyceride (TG, triacylglycerol, TAG, or triacylglyceride) is an ester derived from glycerol and three fatty acids. Triglycerides are the main constituents of body fat in humans and other animals, as well as vegetable fat. They are also present in the blood to enable the bidirectional transference of adipose fat and blood glucose from the liver, and are a major component of human skin oils (Wikipedia). De novo biosynthesis of triglycerides is also known as the phosphatidic acid pathway, and it is mainly associated with the liver and adipose tissue. All membrane-localized enzymes are coloured dark green in the image. First, dihydroxyacetone phosphate (or glycerone phosphate) from glycolysis is used by the cytosolic enzyme glycerol-3-phosphate dehydrogenase [NAD(+)] to synthesize sn-glycerol 3-phosphate. Second, the mitochondrial outer membrane enzyme glycerol-3-phosphate acyltransferase esterifies an acyl-group to the sn-1 position of sn-glycerol 3-phosphate to form 1-acyl-sn-glycerol 3-phosphate (lysophosphatidic acid or LPA). The next three steps are localized to the endoplasmic reticulum membrane. The enzyme 1-acyl-sn-glycerol-3-phosphate acyltransferase converts LPA into phosphatidic acid (1,2-diacyl-sn-glycerol 3-phosphate) by esterifying an acyl-group to the sn-2 position of the glycerol backbone. Next, magnesium-dependent phosphatidate phosphatase catalyzes the conversion of phosphatidic acid into diacylglycerol. Last, the enzyme diacylglycerol O-acyltransferase synthesizes triacylglycerol from diacylglycerol and a fatty acyl-CoA.

References:
PMID 8944226